3-chlorotoluene degradation II in Roseicyclus elongatus
Subsystem of Roseibacterium-elongatum (paromita98/RECONSTRUCTION-OF-GENOME-SCALE-METABOLIC-MODEL), a genome-scale metabolic model of Roseicyclus elongatus. It holds 14 reactions and 7 genes.

1. 4-hydroxybenzaldehyde:NAD+ oxidoreductase (rxn00957_c0), EC 1.2.1.28
   H2O + NAD + p-Hydroxybenzaldehyde ⇌ 2 H+ + NADH + 4-Hydroxybenzoate  (cytosol)
   Genes: NZ_CP004372_1_1262286_1260907 or NZ_CP004372_1_2198510_2197071 or NZ_CP004372_1_3537400_3535985 or NZ_CP004372_1_561563_560139 or NZ_CP004372_1_776110_774680

2. Aromatic alcohol:NAD+ oxidoreductase (rxn01293_c0), EC 1.1.1.90
   NAD + Phenylcarbinol ⇌ H+ + NADH + Benzaldehyde  (cytosol)

3. Benzaldehyde:NAD+ oxidoreductase (rxn01032_c0), EC 1.2.1.29
   H2O + NAD + Benzaldehyde ⇌ 2 H+ + NADH + Benzoate  (cytosol)
   Genes: NZ_CP004372_1_1262286_1260907 or NZ_CP004372_1_2198510_2197071 or NZ_CP004372_1_3537400_3535985 or NZ_CP004372_1_561590_560148 or NZ_CP004372_1_776143_774692

4. cyclohexanol:NAD+ oxidoreductase (rxn01597_c0), EC 1.1.1.90
   H+ + NADH + Cyclohexanone ⇌ NAD + Hexalin  (cytosol)

5. Phenylethylalcohol:NAD+ oxidoreductase (rxn01902_c0), EC 1.1.1.1
   NAD + 2-phenylethanol ⇌ H+ + NADH + alpha-Tolualdehyde  (cytosol)

6. 4-Hydroxyphenylethanol:NAD+ oxidoreductase (rxn02996_c0), EC 1.1.1.1
   NAD + Tyrosol ⇌ H+ + NADH + 4-Hydroxyphenylacetaldehyde  (cytosol)

7. p-Cumic alcohol:NAD+ oxidoreductase (rxn03547_c0), EC 1.1.1.90
   NAD + p-Cumic alcohol ⇌ H+ + NADH + Cuminaldehyde  (cytosol)

8. 4-Methylbenzyl alcohol:NAD+ oxidoreductase (rxn03594_c0), EC 1.1.1.90
   NAD + 4-Tolylcarbinol ⇌ H+ + NADH + p-Tolualdehyde  (cytosol)

9. p-Methylbenzaldehyde:NADP+ oxidoreductase (rxn03601_c0), EC 1.2.1.28
   H2O + NADP + p-Tolualdehyde ⇌ 2 H+ + NADPH + Toluate  (cytosol)
   Genes: NZ_CP004372_1_1262286_1260907 or NZ_CP004372_1_2198510_2197071 or NZ_CP004372_1_3537400_3535985

10. Benzyl alcohol dehydrogenase (rxn03649_c0), EC 1.1.1.90
   NAD + 3-methylbenzylalcohol ⇌ H+ + NADH + m-Tolualdehyde  (cytosol)

11. rxn03935 (rxn03935_c0), EC 1.2.1.28
   H2O + NADP + m-Tolualdehyde ⇌ 2 H+ + NADPH + m-toluate  (cytosol)
   Genes: NZ_CP004372_1_1262286_1260907 or NZ_CP004372_1_2198510_2197071 or NZ_CP004372_1_3537400_3535985

12. rxn03650 (rxn03650_c0), EC 1.1.1.90
   NAD + 2-Methylbenzyl alcohol ⇌ H+ + NADH + o-Tolualdehyde  (cytosol)

13. rxn03934 (rxn03934_c0), EC 1.2.1.28
   H2O + NADP + o-Tolualdehyde ⇌ 2 H+ + NADPH + o-Toluate  (cytosol)
   Genes: NZ_CP004372_1_1262286_1260907 or NZ_CP004372_1_2198510_2197071 or NZ_CP004372_1_3537400_3535985

14. 3-hydroxybenzaldehyde:NAD+ oxidoreductase (rxn07482_c0), EC 1.2.1.28
   H2O + NAD + 3-Hydroxybenzaldehyde ⇌ 2 H+ + NADH + 3-Hydroxybenzoate  (cytosol)
   Genes: NZ_CP004372_1_1262286_1260907 or NZ_CP004372_1_2198510_2197071 or NZ_CP004372_1_3537400_3535985 or NZ_CP004372_1_561563_560139 or NZ_CP004372_1_776110_774680